"Carbohydrate Metabolism" in Shewanella oneidensis MR-1
Subsystem of iMR1_799_xml (uditakankananonononono/mega27-02-virtual-cell), a genome-scale metabolic model of Shewanella oneidensis MR-1. It holds 4 reactions and 5 genes.

1. 4-carboxymuconolactone decarboxylase (CMLDC), EC 4.1.1.44
   2-Carboxy-2,5-dihydro-5-oxofuran-2-acetate + H+ => 5-Oxo-4,5-dihydrofuran-2-acetate + CO2  (cytosol)
   Genes: SO0083

2. maltose O-acetyltransferase (MALTAT)
   Acetyl-CoA + Maltose => Acetyl-maltose + CoA  (cytosol)
   Genes: SO1961

3. 1,4-alpha-glucan branching enzyme (GBEZ)
   ATP + D-Glucose => ADP + Glycogen + H+ + Phosphate  (cytosol)
   Genes: SO1494

4. glucan 1,4-alpha-glucosidase (GLCGSD)
   Glycogen + H2O => D-Glucose  (cytosol)
   Genes: SO2213 or SO2459

Genes: SO0083, SO1494, SO2213, SO2459, SO1961